TRPSYN-PWY2 in Akkermansia muciniphila
Subsystem of YL44 (AGStecher/OMM12-Resource), a genome-scale metabolic model of Akkermansia muciniphila. It holds 8 reactions and 5 genes.

1. chorismate pyruvate-lyase (amino-accepting; anthranilate-forming), EC 4.1.3.27
   NH3 + Chorismate -> H2O + H+ + Pyruvate + Anthranilate  (cytosol)
   Genes: QQR34317_1

2. N-(5-Phospho-D-ribosyl)anthranilate:pyrophosphate phosphoribosyl-transferase, EC 2.4.2.18
   PRPP + Anthranilate -> PPi + H+ + N-5-phosphoribosyl-anthranilate  (cytosol)

3. N-(5-Phospho-beta-D-ribosyl)anthranilate ketol-isomerase, EC 5.3.1.24
   N-5-phosphoribosyl-anthranilate <-> 1-(2-carboxyphenylamino)-1-deoxyribulose 5-phosphate  (cytosol)
   Genes: QQR33617_1

4. 1-(2-Carboxyphenylamino)-1-deoxy-D-ribulose-5-phosphate carboxy-lyase(cyclizing), EC 4.1.1.48
   H+ + 1-(2-carboxyphenylamino)-1-deoxyribulose 5-phosphate -> H2O + CO2 + Indoleglycerol phosphate  (cytosol)

5. (1S,2R)-1-C-(indol-3-yl)glycerol 3-phosphate D-glyceraldehyde-3-phosphate-lyase, EC 4.2.1.20
   Indoleglycerol phosphate <-> indol + Glyceraldehyde3-phosphate  (cytosol)
   Genes: (QQR33618_1 or QQR33764_1) and QQR34318_1

6. L-serine hydro-lyase (adding indole; L-tryptophan-forming), EC 4.2.1.20
   L-Serine + indol -> H2O + L-Tryptophan  (cytosol)
   Genes: (QQR33618_1 or QQR33764_1) and QQR34318_1

7. L-serine hydro-lyase [adding 1-C-(indol-3-yl)glycerol 3-phosphate; L-tryptophan and glyceraldehyde-3-phosphate-forming], EC 4.2.1.20
   L-Serine + Indoleglycerol phosphate -> H2O + L-Tryptophan + Glyceraldehyde3-phosphate  (cytosol)
   Genes: (QQR33618_1 or QQR33764_1) and QQR34318_1

8. Chorismate pyruvate-lyase (amino-accepting), EC 4.1.3.27
   L-Glutamine + Chorismate -> H+ + Pyruvate + L-Glutamate + Anthranilate  (cytosol)
   Genes: QQR34317_1

Genes: QQR33618_1, QQR33764_1, QQR34318_1, QQR34317_1, QQR33617_1